# C5-Branched dibasic acid metabolism - Streptococcus agalactiae ILRI005
KEGG pathway sagi00660
Organism: Streptococcus agalactiae ILRI005 (Prokaryotes > Bacteria > Bacilli > Streptococcus)
Derived from the reference map by orthology, which does not show that the pathway is active here.
Class: Metabolism > Carbohydrate metabolism

Reactions:
  Pyruvate => (S)-2-Acetolactate. (S)-2-Acetolactate + CO2 <=> 2 Pyruvate (R00226, EC 2.2.1.6). Catalysed by acetolactate synthase I/II/III large subunit: MSA_13150.
  (S)-2-Acetolactate => (R)-Acetoin. (S)-2-Acetolactate <=> (R)-Acetoin + CO2 (R02948, EC 4.1.1.5). Catalysed by acetolactate decarboxylase: MSA_13140.
